A KEGG organism pathway
Organism: Methanothermobacter sp. THM-2 (Prokaryotes > Archaea > Methanobacteriota > Methanothermobacter)
Projected from a reference pathway through KEGG orthologs, so not all of it need apply to this organism.

## Reaction sequence 1
(1) CO2 => Formylmethanofuran. Formylmethanofuran + 2 Oxidized ferredoxin + H2O <=> Methanofuran + 2 Reduced ferredoxin + CO2 + 2 H+ (R03015, EC 1.2.7.12). Catalysed by formylmethanofuran dehydrogenase subunit A: FZP68_05420; formylmethanofuran dehydrogenase subunit B: FZP68_04420, FZP68_05430; formylmethanofuran dehydrogenase subunit C: FZP68_04425, FZP68_05425; formylmethanofuran dehydrogenase subunit D: FZP68_05415; 4Fe-4S ferredoxin: FZP68_05400; 4Fe-4S ferredoxin: FZP68_04390, FZP68_05405; 4Fe-4S ferredoxin: FZP68_05410; formylmethanofuran dehydrogenase subunit E: FZP68_02260, FZP68_04430.
(2) Formylmethanofuran => 5-Formyl-5,6,7,8-tetrahydromethanopterin. Formylmethanofuran + 5,6,7,8-Tetrahydromethanopterin <=> Methanofuran + 5-Formyl-5,6,7,8-tetrahydromethanopterin (R03390, EC 2.3.1.101). Catalysed by formylmethanofuran--tetrahydromethanopterin N-formyltransferase: fhcD (FZP68_02705), FZP68_08825.
(3) 5-Formyl-5,6,7,8-tetrahydromethanopterin <=> 5,10-Methenyltetrahydromethanopterin. 5,10-Methenyltetrahydromethanopterin + H2O <=> 5-Formyl-5,6,7,8-tetrahydromethanopterin + H+ (R03464, EC 3.5.4.27). Catalysed by methenyltetrahydromethanopterin cyclohydrolase: mch (FZP68_00760).
(4) 5,10-Methenyltetrahydromethanopterin => 5,10-Methylenetetrahydromethanopterin. 5,10-Methylenetetrahydromethanopterin + Coenzyme F420 + H+ <=> 5,10-Methenyltetrahydromethanopterin + Reduced coenzyme F420 (R04456, EC 1.5.98.1). Catalysed by methylenetetrahydromethanopterin dehydrogenase: FZP68_01710. Alternatively: 5,10-Methenyltetrahydromethanopterin + Hydrogen <=> 5,10-Methylenetetrahydromethanopterin + H+ (R04455, EC 1.12.98.2). Catalysed by 5,10-methenyltetrahydromethanopterin hydrogenase: hmd (FZP68_03330).
(5) 5,10-Methylenetetrahydromethanopterin => 5-Methyl-5,6,7,8-tetrahydromethanopterin. 5,10-Methylenetetrahydromethanopterin + Reduced coenzyme F420 <=> 5-Methyl-5,6,7,8-tetrahydromethanopterin + Coenzyme F420 (R04464, EC 1.5.98.2). Catalysed by 5,10-methylenetetrahydromethanopterin reductase: mer (FZP68_06355).
(6) 5-Methyl-5,6,7,8-tetrahydromethanopterin + Coenzyme M <=> 2-(Methylthio)ethanesulfonate. 5-Methyl-5,6,7,8-tetrahydromethanopterin + Coenzyme M + 2 Sodium cation(side 1) <=> 5,6,7,8-Tetrahydromethanopterin + 2-(Methylthio)ethanesulfonate + 2 Sodium cation(side 2) (R04347, EC 7.2.1.4). Catalysed by tetrahydromethanopterin S-methyltransferase subunit A: mtrA (FZP68_03245), mtrA (FZP68_03700); tetrahydromethanopterin S-methyltransferase subunit B: FZP68_03240; tetrahydromethanopterin S-methyltransferase subunit C: mtrC (FZP68_03235); tetrahydromethanopterin S-methyltransferase subunit D: mtrD (FZP68_03230); tetrahydromethanopterin S-methyltransferase subunit E: mtrE (FZP68_03225); tetrahydromethanopterin S-methyltransferase subunit F: mtrF (FZP68_03250); tetrahydromethanopterin S-methyltransferase subunit G: mtrG (FZP68_03255); tetrahydromethanopterin S-methyltransferase subunit H: mtrH (FZP68_03260).
(7) 2-(Methylthio)ethanesulfonate + Coenzyme B => Methane + Coenzyme M 7-mercaptoheptanoylthreonine-phosphate heterodisulfide. Coenzyme B + 2-(Methylthio)ethanesulfonate <=> Coenzyme M 7-mercaptoheptanoylthreonine-phosphate heterodisulfide + Methane (R04541, EC 2.8.4.1). Catalysed by methyl-coenzyme M reductase alpha subunit: mcrA (FZP68_03220), mcrA (FZP68_03395); methyl-coenzyme M reductase beta subunit: mcrB (FZP68_03200), mcrB (FZP68_03380); methyl-coenzyme M reductase gamma subunit: mcrG (FZP68_03215), mcrG (FZP68_03390).
(8) Coenzyme M 7-mercaptoheptanoylthreonine-phosphate heterodisulfide => Coenzyme B + Coenzyme M. Coenzyme B + Coenzyme M + 2 Oxidized ferredoxin <=> Coenzyme M 7-mercaptoheptanoylthreonine-phosphate heterodisulfide + 2 Reduced ferredoxin + 2 H+ (R11931, EC 1.8.7.3). Catalysed by heterodisulfide reductase subunit A2: FZP68_02100; heterodisulfide reductase subunit B2: hdrB (FZP68_06955); heterodisulfide reductase subunit C2: hdrC (FZP68_06950). Alternatively: Coenzyme B + Coenzyme M + 2 Coenzyme F420 + 2 Reduced ferredoxin + 2 H+ <=> Coenzyme M 7-mercaptoheptanoylthreonine-phosphate heterodisulfide + 2 Reduced coenzyme F420 + 2 Oxidized ferredoxin (R11928, EC 1.8.98.4). Catalysed by heterodisulfide reductase subunit A2: FZP68_02100; heterodisulfide reductase subunit B2: hdrB; heterodisulfide reductase subunit C2: hdrC. Alternatively: Coenzyme B + Coenzyme M + 2 Reduced ferredoxin + 2 H+ <=> Coenzyme M 7-mercaptoheptanoylthreonine-phosphate heterodisulfide + 2 Oxidized ferredoxin + 2 Hydrogen (R11943, EC 1.8.98.5). Catalysed by heterodisulfide reductase subunit A2: FZP68_02100; heterodisulfide reductase subunit B2: hdrB; heterodisulfide reductase subunit C2: hdrC; F420-non-reducing hydrogenase large subunit: FZP68_03370; F420-non-reducing hydrogenase iron-sulfur subunit: FZP68_03350, FZP68_03360; F420-non-reducing hydrogenase small subunit: FZP68_03365. Alternatively: Coenzyme B + Coenzyme M + 2 Reduced ferredoxin + 2 CO2 + 2 H+ <=> Coenzyme M 7-mercaptoheptanoylthreonine-phosphate heterodisulfide + 2 Oxidized ferredoxin + 2 Formate (R11944, EC 1.8.98.6). Catalysed by formate dehydrogenase (coenzyme F420) beta subunit: FZP68_03345; heterodisulfide reductase subunit A2: FZP68_02100; heterodisulfide reductase subunit B2: hdrB; heterodisulfide reductase subunit C2: hdrC; F420-non-reducing hydrogenase iron-sulfur subunit: FZP68_03350, FZP68_03360; formate dehydrogenase (coenzyme F420) alpha subunit: FZP68_03340.

## Reaction sequence 2 (genes listed for only part of it)
(1) Acetate <=> Acetyl phosphate. Reaction R00315. No gene is listed for this step.
(2) Acetyl phosphate <=> Acetyl-CoA. Reaction R00230. No gene is listed for this step.
  Alternative to steps 1-2: Acetate <=> Acetyl-CoA. ATP + Acetate + CoA <=> AMP + Diphosphate + Acetyl-CoA (R00235, EC 6.2.1.1). Catalysed by acetyl-CoA synthetase: FZP68_01110, acs (FZP68_05655).
(3) Acetyl-CoA => 5-Methyl-5,6,7,8-tetrahydromethanopterin. Acetyl-CoA + 5,6,7,8-Tetrahydromethanopterin <=> CoA + 5-Methyl-5,6,7,8-tetrahydromethanopterin + CO (R09096). Catalysed by acetyl-CoA decarbonylase/synthase, CODH/ACS complex subunit beta: cdhC (FZP68_06140); acetyl-CoA decarbonylase/synthase, CODH/ACS complex subunit delta: FZP68_06150; acetyl-CoA decarbonylase/synthase, CODH/ACS complex subunit gamma: FZP68_06155.
(4) 5-Methyl-5,6,7,8-tetrahydromethanopterin + Coenzyme M <=> 2-(Methylthio)ethanesulfonate. Reaction R04347 (mtrA, FZP68_03240, mtrC, mtrD, mtrE, mtrF, mtrG, mtrH), as in step 6 of reaction sequence 1.
(5) 2-(Methylthio)ethanesulfonate + Coenzyme B => Methane + Coenzyme M 7-mercaptoheptanoylthreonine-phosphate heterodisulfide. Reaction R04541 (mcrA, mcrB, mcrG), as in step 7 of reaction sequence 1.
(6) Coenzyme M 7-mercaptoheptanoylthreonine-phosphate heterodisulfide => Coenzyme B + Coenzyme M. Reaction R11931 (FZP68_02100, hdrB, hdrC), as in step 8 of reaction sequence 1. Alternatively: Reaction R11928 (FZP68_02100, hdrB, hdrC), as in step 8 of reaction sequence 1. Alternatively: Reaction R11943 (FZP68_02100, hdrB, hdrC, FZP68_03370, FZP68_03350, FZP68_03360, FZP68_03365), as in step 8 of reaction sequence 1. Alternatively: Reaction R11944 (FZP68_03345, FZP68_02100, hdrB, hdrC, FZP68_03350, FZP68_03360, FZP68_03340), as in step 8 of reaction sequence 1.

## Reaction sequence 3
(1) 5-Amino-6-(1-D-ribitylamino)uracil => 5-Amino-5-(4-hydroxybenzyl)-6-(D-ribitylimino)-5,6-dihydrouracil. 5-Amino-6-(1-D-ribitylamino)uracil + L-Tyrosine + S-Adenosyl-L-methionine <=> 5-Amino-5-(4-hydroxybenzyl)-6-(D-ribitylimino)-5,6-dihydrouracil + Iminoglycine + L-Methionine + 5'-Deoxyadenosine (R12161, EC 2.5.1.147). Catalysed by 5-amino-6-(D-ribitylamino)uracil---L-tyrosine 4-hydroxyphenyl transferase: cofH (FZP68_00525).
(2) 5-Amino-5-(4-hydroxybenzyl)-6-(D-ribitylimino)-5,6-dihydrouracil => 7,8-Didemethyl-8-hydroxy-5-deazariboflavin. 5-Amino-5-(4-hydroxybenzyl)-6-(D-ribitylimino)-5,6-dihydrouracil + S-Adenosyl-L-methionine <=> 7,8-Didemethyl-8-hydroxy-5-deazariboflavin + Ammonia + L-Methionine + 5'-Deoxyadenosine (R12162, EC 4.3.1.32). Catalysed by 7,8-didemethyl-8-hydroxy-5-deazariboflavin synthase: cofG (FZP68_03050).
(3) New starting compound: (2S)-2-Phospholactate => (2S)-Lactyl-2-diphospho-5'-guanosine. (2S)-2-Phospholactate + GTP <=> (2S)-Lactyl-2-diphospho-5'-guanosine + Diphosphate (R09397, EC 2.7.7.68). Catalysed by 2-phospho-L-lactate/phosphoenolpyruvate guanylyltransferase: cofC (FZP68_05125).
(4) (2S)-Lactyl-2-diphospho-5'-guanosine + 7,8-Didemethyl-8-hydroxy-5-deazariboflavin => Coenzyme F420-0. 7,8-Didemethyl-8-hydroxy-5-deazariboflavin + (2S)-Lactyl-2-diphospho-5'-guanosine <=> Coenzyme F420-0 + GMP (R09398, EC 2.7.8.28). Catalysed by LPPG:FO 2-phospho-L-lactate transferase: FZP68_03950.
(5) Coenzyme F420-0 => Coenzyme F420-1. Coenzyme F420-0 + GTP + L-Glutamate <=> Coenzyme F420-1 + GDP + Orthophosphate (R09399, EC 6.3.2.31). Catalysed by coenzyme F420-0:L-glutamate ligase / coenzyme F420-1:gamma-L-glutamate ligase: FZP68_03945.
(6) Coenzyme F420-1 => Coenzyme F420. Coenzyme F420-1 + GTP + L-Glutamate <=> Coenzyme F420 + GDP + Orthophosphate (R09400, EC 6.3.2.34). Catalysed by coenzyme F420-0:L-glutamate ligase / coenzyme F420-1:gamma-L-glutamate ligase: FZP68_03945.

## Reaction sequence 4 (genes listed for only part of it)
(1) Phosphoenolpyruvate => (2R)-O-Phospho-3-sulfolactate. (2R)-O-Phospho-3-sulfolactate <=> Sulfite + Phosphoenolpyruvate (R07476, EC 4.4.1.19). Catalysed by phosphosulfolactate synthase: comA (FZP68_05960).
(2) (2R)-O-Phospho-3-sulfolactate => (2R)-3-Sulfolactate. (2R)-O-Phospho-3-sulfolactate + H2O <=> (2R)-3-Sulfolactate + Orthophosphate (R05789, EC 3.1.3.71). Catalysed by 2-phosphosulfolactate phosphatase: comB (FZP68_03130).
(3) (2R)-3-Sulfolactate => 3-Sulfopyruvate. (2R)-3-Sulfolactate + NAD+ <=> 3-Sulfopyruvate + NADH + H+ (R07136, EC 1.1.1.337, 1.1.1.37). Catalysed by malate dehydrogenase: FZP68_07900; L-2-hydroxycarboxylate dehydrogenase (NAD+): FZP68_03015.
(4) 3-Sulfopyruvate => Sulfoacetaldehyde. 3-Sulfopyruvate <=> Sulfoacetaldehyde + CO2 (R05774, EC 4.1.1.79). Catalysed by sulfopyruvate decarboxylase subunit alpha: comD (FZP68_03010); sulfopyruvate decarboxylase subunit beta: comE (FZP68_03005).
(5) Sulfoacetaldehyde => Coenzyme M. Reaction R09153. No gene is listed for this step.

## Reaction sequence 5
(1) CO2 <=> CO. CO + H2O + 2 Oxidized ferredoxin <=> CO2 + 2 Reduced ferredoxin + 2 H+ (R07157, EC 1.2.7.4). Catalysed by anaerobic carbon-monoxide dehydrogenase, CODH/ACS complex subunit alpha: FZP68_03850; anaerobic carbon-monoxide dehydrogenase, CODH/ACS complex subunit epsilon: FZP68_03855, FZP68_06135; anaerobic carbon-monoxide dehydrogenase iron sulfur subunit: FZP68_06280, FZP68_06275.
(2) CO => Acetyl-CoA. Reaction R09096 (cdhC, FZP68_06150, FZP68_06155), as in step 3 of reaction sequence 2. Alternatively: Acetyl-CoA + Tetrahydrosarcinapterin <=> CoA + 5-Methyl-H4SPT + CO (R10219). Catalysed by acetyl-CoA decarbonylase/synthase, CODH/ACS complex subunit beta: cdhC; acetyl-CoA decarbonylase/synthase, CODH/ACS complex subunit delta: FZP68_06150; acetyl-CoA decarbonylase/synthase, CODH/ACS complex subunit gamma: FZP68_06155.

## Reaction sequence 6 (genes listed for only part of it)
(1) D-Glyceraldehyde 3-phosphate => (5-Formylfuran-3-yl)methyl phosphate. (5-Formylfuran-3-yl)methyl phosphate + Orthophosphate + 2 H2O <=> 2 D-Glyceraldehyde 3-phosphate (R10935, EC 4.2.3.153). Catalysed by (5-formylfuran-3-yl)methyl phosphate synthase: FZP68_07660.
(2) (5-Formylfuran-3-yl)methyl phosphate => [5-(Aminomethyl)furan-3-yl]methyl phosphate. Reaction R11038. No gene is listed for this step.
(3) [5-(Aminomethyl)furan-3-yl]methyl phosphate => [5-(Aminomethyl)furan-3-yl]methyl diphosphate. [5-(Aminomethyl)furan-3-yl]methyl phosphate + ATP <=> [5-(Aminomethyl)furan-3-yl]methyl diphosphate + ADP (R11039, EC 2.7.4.31). Catalysed by 5-(aminomethyl)-3-furanmethanol phosphate kinase: FZP68_06075.
(4) New starting compound: L-Tyrosine => Tyramine. L-Tyrosine <=> Tyramine + CO2 (R00736, EC 4.1.1.25). Catalysed by tyrosine decarboxylase / aspartate 1-decarboxylase: mfnA (FZP68_03460).
(5) Tyramine => gamma-Glutamyltyramine. ATP + Tyramine + L-Glutamate <=> ADP + Orthophosphate + gamma-Glutamyltyramine (R10902, EC 6.3.4.24). Catalysed by tyramine---L-glutamate ligase: FZP68_00450.
(6) [5-(Aminomethyl)furan-3-yl]methyl diphosphate + gamma-Glutamyltyramine => (4-{4-[2-(gamma-L-Glutamylamino)ethyl]phenoxymethyl}furan-2-yl)methanamine. [5-(Aminomethyl)furan-3-yl]methyl diphosphate + gamma-Glutamyltyramine <=> (4-{4-[2-(gamma-L-Glutamylamino)ethyl]phenoxymethyl}furan-2-yl)methanamine + Diphosphate (R11040, EC 2.5.1.131). Catalysed by (4-(4-[2-(gamma-L-glutamylamino)ethyl]phenoxymethyl)furan-2-yl)methanamine synthase: FZP68_00455.

## Reaction sequence 7 (genes listed for only part of it)
(1) 3-Phospho-D-glycerate => 3-Phosphonooxypyruvate. 3-Phospho-D-glycerate + NAD+ <=> 3-Phosphonooxypyruvate + NADH + H+ (R01513, EC 1.1.1.95). Catalysed by D-3-phosphoglycerate dehydrogenase / 2-oxoglutarate reductase: FZP68_04175.
(2) 3-Phosphonooxypyruvate => O-Phospho-L-serine. Reaction R04173. No gene is listed for this step.
(3) O-Phospho-L-serine => L-Serine. O-Phospho-L-serine + H2O <=> L-Serine + Orthophosphate (R00582, EC 3.1.3.3). Catalysed by phosphoserine phosphatase: serB (FZP68_05760).

## Further reactions
  Glycine => L-Serine. 5,10-Methylenetetrahydrofolate + Glycine + H2O <=> Tetrahydrofolate + L-Serine (R00945, EC 2.1.2.1). Catalysed by glycine hydroxymethyltransferase: FZP68_02105.
  2-Phospho-D-glycerate <=> Phosphoenolpyruvate. 2-Phospho-D-glycerate <=> Phosphoenolpyruvate + H2O (R00658, EC 4.2.1.11). Catalysed by enolase 1/2/3: eno (FZP68_07375).
  Phosphoenolpyruvate => Oxaloacetate. Orthophosphate + Oxaloacetate <=> H2O + Phosphoenolpyruvate + CO2 (R00345, EC 4.1.1.31). Catalysed by phosphoenolpyruvate carboxylase: FZP68_04305.
  Oxaloacetate => (S)-Malate. (S)-Malate + NAD+ <=> Oxaloacetate + NADH + H+ (R00342, EC 1.1.1.37). Catalysed by malate dehydrogenase: FZP68_07900.
  Glycerone phosphate <=> D-Fructose 1,6-bisphosphate. D-Fructose 1,6-bisphosphate <=> Glycerone phosphate + D-Glyceraldehyde 3-phosphate (R01068, EC 4.1.2.13). Catalysed by fructose 1,6-bisphosphate aldolase/phosphatase: FZP68_06020; fructose-bisphosphate aldolase / 2-amino-3,7-dideoxy-D-threo-hept-6-ulosonate synthase: FZP68_04960.
  D-Fructose 1,6-bisphosphate => D-Fructose 6-phosphate. D-Fructose 1,6-bisphosphate + H2O <=> D-Fructose 6-phosphate + Orthophosphate (R00762, EC 3.1.3.11). Catalysed by fructose 1,6-bisphosphate aldolase/phosphatase: FZP68_06020.
  D-Ribulose 5-phosphate + Formaldehyde <=> D-arabino-Hex-3-ulose 6-phosphate (R05338, EC 4.1.2.43). Catalysed by bifunctional enzyme Fae/Hps: FZP68_01675.
  D-arabino-Hex-3-ulose 6-phosphate <=> D-Fructose 6-phosphate (R05339, EC 5.3.1.27). Catalysed by 6-phospho-3-hexuloisomerase: hxlB (FZP68_05365), hxlB (FZP68_08190).
  L-Serine => 5,10-Methylenetetrahydromethanopterin. L-Serine + 5,6,7,8-Tetrahydromethanopterin <=> 5,10-Methylenetetrahydromethanopterin + Glycine + H2O (R09099, EC 2.1.2.1). Catalysed by glycine hydroxymethyltransferase: FZP68_02105.
  2-Phospho-D-glycerate <=> 3-Phospho-D-glycerate (R01518, EC 5.4.2.12). Catalysed by 2,3-bisphosphoglycerate-independent phosphoglycerate mutase: FZP68_05595, FZP68_08880.
  Phosphoenolpyruvate => Enolpyruvoyl-2-diphospho-5'-guanosine. Phosphoenolpyruvate + GTP <=> Enolpyruvoyl-2-diphospho-5'-guanosine + Diphosphate (R12646, EC 2.7.7.105). Catalysed by 2-phospho-L-lactate/phosphoenolpyruvate guanylyltransferase: cofC.
  Enolpyruvoyl-2-diphospho-5'-guanosine + 7,8-Didemethyl-8-hydroxy-5-deazariboflavin => Dehydro coenzyme F420-0. Enolpyruvoyl-2-diphospho-5'-guanosine + 7,8-Didemethyl-8-hydroxy-5-deazariboflavin <=> GMP + Dehydro coenzyme F420-0 (R12648, EC 2.7.8.28). Catalysed by LPPG:FO 2-phospho-L-lactate transferase: FZP68_03950.
  CO2 => Formate. Formate + NADP+ <=> CO2 + NADPH + H+ (R00134, EC 1.17.1.10). Catalysed by formate dehydrogenase (NADP+) alpha subunit: FZP68_05395.
  Formate => CO2. Formate + Coenzyme F420 <=> CO2 + Reduced coenzyme F420 (R10797, EC 1.17.98.3). Catalysed by formate dehydrogenase (coenzyme F420) beta subunit: FZP68_03345; formate dehydrogenase (coenzyme F420) alpha subunit: FZP68_03340.
  Formylmethanofuran => Formate. Formylmethanofuran + H2O <=> Formate + Methanofuran (R08060, EC 1.2.7.12). Catalysed by formylmethanofuran dehydrogenase subunit A: FZP68_05420; formylmethanofuran dehydrogenase subunit B: FZP68_04420, FZP68_05430; formylmethanofuran dehydrogenase subunit C: FZP68_04425, FZP68_05425; formylmethanofuran dehydrogenase subunit D: FZP68_05415; 4Fe-4S ferredoxin: FZP68_05400; 4Fe-4S ferredoxin: FZP68_04390, FZP68_05405; 4Fe-4S ferredoxin: FZP68_05410; formylmethanofuran dehydrogenase subunit E: FZP68_02260, FZP68_04430.
  Links Coenzyme M + 5-Methyl-H4SPT and 2-(Methylthio)ethanesulfonate + Tetrahydrosarcinapterin. 5-Methyl-H4SPT + Coenzyme M + 2 Sodium cation(side 1) <=> Tetrahydrosarcinapterin + 2-(Methylthio)ethanesulfonate + 2 Sodium cation(side 2) (R12291, EC 7.2.1.4). Catalysed by tetrahydromethanopterin S-methyltransferase subunit A: mtrA; tetrahydromethanopterin S-methyltransferase subunit B: FZP68_03240; tetrahydromethanopterin S-methyltransferase subunit C: mtrC; tetrahydromethanopterin S-methyltransferase subunit D: mtrD; tetrahydromethanopterin S-methyltransferase subunit E: mtrE; tetrahydromethanopterin S-methyltransferase subunit F: mtrF; tetrahydromethanopterin S-methyltransferase subunit G: mtrG; tetrahydromethanopterin S-methyltransferase subunit H: mtrH.
  Acetyl-CoA => Pyruvate. 2 Reduced ferredoxin + Acetyl-CoA + CO2 + 2 H+ <=> 2 Oxidized ferredoxin + Pyruvate + CoA (R01196, EC 1.2.7.1). Catalysed by pyruvate ferredoxin oxidoreductase alpha subunit: porA (FZP68_06290); pyruvate ferredoxin oxidoreductase beta subunit: FZP68_06285; pyruvate ferredoxin oxidoreductase delta subunit: FZP68_06295; pyruvate ferredoxin oxidoreductase gamma subunit: FZP68_06300.
  Pyruvate => Phosphoenolpyruvate. ATP + Pyruvate + H2O <=> AMP + Phosphoenolpyruvate + Orthophosphate (R00199, EC 2.7.9.2). Catalysed by pyruvate, water dikinase: ppsA (FZP68_03455).
  Coenzyme F420 => Reduced coenzyme F420. Coenzyme F420 + Hydrogen <=> Reduced coenzyme F420 (R03025, EC 1.12.98.1). Catalysed by coenzyme F420 hydrogenase subunit alpha: frhA (FZP68_02500); coenzyme F420 hydrogenase subunit beta: frhB (FZP68_02515), FZP68_07920, FZP68_08535; coenzyme F420 hydrogenase subunit delta: frhD (FZP68_02505); coenzyme F420 hydrogenase subunit gamma: frhG (FZP68_02510).
  5,6,7,8-Tetrahydromethanopterin + Formaldehyde => 5,10-Methylenetetrahydromethanopterin. 5,6,7,8-Tetrahydromethanopterin + Formaldehyde <=> 5,10-Methylenetetrahydromethanopterin + H2O (R08058, EC 4.2.1.147). Catalysed by bifunctional enzyme Fae/Hps: FZP68_01675.
  Methylamine => N-Methyl-L-glutamate. Methylamine + L-Glutamate <=> Ammonia + N-Methyl-L-glutamate (R01586, EC 2.1.1.21). Catalysed by methylamine---glutamate N-methyltransferase subunit A: FZP68_07910; methylamine---glutamate N-methyltransferase subunit B: FZP68_07915; methylamine---glutamate N-methyltransferase subunit C: FZP68_07925.
  2-Oxoadipate => (R)-(Homo)2-citrate. 2-Oxoadipate + Acetyl-CoA + H2O <=> (R)-(Homo)2-citrate + CoA (R08331, EC 2.3.3.-). Catalysed by methanogen homocitrate synthase: FZP68_05780.
  (R)-(Homo)2-citrate => cis-(Homo)2-aconitate. (R)-(Homo)2-citrate <=> cis-(Homo)2-aconitate + H2O (R10392, EC 4.2.1.114). Catalysed by methanogen homoaconitase large subunit: FZP68_05785; methanogen homoaconitase small subunit: FZP68_00480.
  cis-(Homo)2-aconitate => (-)-threo-Iso(homo)2-citrate. cis-(Homo)2-aconitate + H2O <=> (-)-threo-Iso(homo)2-citrate (R10393, EC 4.2.1.114). Catalysed by methanogen homoaconitase large subunit: FZP68_05785; methanogen homoaconitase small subunit: FZP68_00480.
  2-Oxopimelate => (R)-(Homo)3-citrate. 2-Oxopimelate + Acetyl-CoA + H2O <=> (R)-(Homo)3-citrate + CoA (R08332, EC 2.3.3.-). Catalysed by methanogen homocitrate synthase: FZP68_05780.
  (R)-(Homo)3-citrate => cis-(Homo)3-aconitate. (R)-(Homo)3-citrate <=> cis-(Homo)3-aconitate + H2O (R10395, EC 4.2.1.114). Catalysed by methanogen homoaconitase large subunit: FZP68_05785; methanogen homoaconitase small subunit: FZP68_00480.
  cis-(Homo)3-aconitate => (-)-threo-Iso(homo)3-citrate. cis-(Homo)3-aconitate + H2O <=> (-)-threo-Iso(homo)3-citrate (R10396, EC 4.2.1.114). Catalysed by methanogen homoaconitase large subunit: FZP68_05785; methanogen homoaconitase small subunit: FZP68_00480.

## Other genes on the map
  atwA (FZP68_03965): methyl coenzyme M reductase system, component A2 [K00400]
  FZP68_07710: ABC transporter ATP-binding protein [K00400]
  mcrC (FZP68_03210): methyl-coenzyme M reductase I operon protein C [K03421]
  mcrD (FZP68_03205): methyl-coenzyme M reductase operon protein D [K03422]
  mcrD (FZP68_03385): methyl-coenzyme M reductase operon protein D [K03422]

## Compounds on the reference map, across all species
CO2; Pyruvate; Acetyl-CoA; Acetate; Oxaloacetate; Glycine; Glyoxylate; Formate; L-Serine; Formaldehyde; Phosphoenolpyruvate; L-Tyrosine; D-Fructose 6-phosphate; Tetrahydrofolate; Glycerone phosphate; D-Glyceraldehyde 3-phosphate; Methanol; 5,10-Methylenetetrahydrofolate; (S)-Malate; Hydroxypyruvate; Glycerone; 3-Phospho-D-glycerate; D-Ribulose 5-phosphate; Methylamine; Acetyl phosphate; D-Xylulose 5-phosphate; CO; D-Glycerate; 2-Oxoadipate; D-Fructose 1,6-bisphosphate; Tyramine; Dimethylamine; Trimethylamine; Sulfoacetaldehyde; 2-Phospho-D-glycerate; Methanofuran; Coenzyme F420; Formylmethanofuran; O-Phospho-L-serine; S-Formylglutathione; N-Methyl-L-glutamate; Reduced coenzyme F420; Trimethylamine N-oxide; 5,6,7,8-Tetrahydromethanopterin; 5-Formyl-5,6,7,8-tetrahydromethanopterin; Methane; 3-Phosphonooxypyruvate; Coenzyme M; 2-(Methylthio)ethanesulfonate; 5,10-Methenyltetrahydromethanopterin; L-Malyl-CoA; 5,10-Methylenetetrahydromethanopterin; 5-Methyl-5,6,7,8-tetrahydromethanopterin; Coenzyme B; 5-Amino-6-(1-D-ribitylamino)uracil; Coenzyme M 7-mercaptoheptanoylthreonine-phosphate heterodisulfide; 3-Sulfopyruvate; D-arabino-Hex-3-ulose 6-phosphate; (2R)-O-Phospho-3-sulfolactate; (2R)-3-Sulfolactate; S-(Hydroxymethyl)glutathione; (R)-(Homo)2-citrate; 2-Oxopimelate; 2-Oxosuberate; 7-Oxoheptanoic acid; 7-Mercaptoheptanoic acid; 7-Mercaptoheptanoylthreonine; (-)-threo-Iso(homo)2-citrate; (R)-(Homo)3-citrate; (-)-threo-Iso(homo)3-citrate; 5-Methyl-H4SPT; Tetrahydrosarcinapterin; Coenzyme F420-3; Coenzyme F420-1; Coenzyme F420-0; 7,8-Didemethyl-8-hydroxy-5-deazariboflavin; (2S)-Lactyl-2-diphospho-5'-guanosine; (2S)-2-Phospholactate; cis-(Homo)2-aconitate; cis-(Homo)3-aconitate; gamma-Glutamyltyramine; (5-Formylfuran-3-yl)methyl phosphate; [5-(Aminomethyl)furan-3-yl]methyl phosphate; [5-(Aminomethyl)furan-3-yl]methyl diphosphate; (4-{4-[2-(gamma-L-Glutamylamino)ethyl]phenoxymethyl}furan-2-yl)methanamine; 5-Amino-5-(4-hydroxybenzyl)-6-(D-ribitylimino)-5,6-dihydrouracil; Dehydro coenzyme F420-0; Enolpyruvoyl-2-diphospho-5'-guanosine

The pathway described above: Methane metabolism - Methanothermobacter sp. THM-2
KEGG pathway metj00680
Class: Metabolism > Energy metabolism

Methane is metabolized principally by methanotrophs and methanogens in the global carbon cycle. Methanotrophs consume methane as the only source of carbon, while methanogens produce methane as a metabolic byproduct. Methylotrophs, which are microorganisms that can obtain energy for growth by oxidizing one-carbon compounds, such as methanol and methane, are situated between methanotrophs and methanogens. Methanogens can obtain energy for growth by converting a limited number of substrates to methane under anaerobic conditions. Three types of methanogenic pathways are known: CO2 to methane, methanol to methane, and acetate to methane. Methanogens use 2-mercaptoethanesulfonate (CoM; coenzyme M) as the terminal methyl carrier in methanogenesis and have four enzymes for CoM biosynthesis. Coenzyme B-Coenzyme M heterodisulfide reductase (Hdr), requiring for the final reaction steps of methanogenic pathway, is divided into two types: cytoplasmic HdrABC in most methanogens and membrane-bound HdrED in Methanosarcina species. In methanotrophs and methyltrophs methane is oxidized to form formaldehyde, which is at the diverging point for further oxidation to CO2 for energy source and assimilation for biosynthesis. There are three pathways that convert formaldehyde to C2 or C3 compounds: serine pathway, ribulose monophosphate pathway, and xylulose monophosphate pathway. The first two pathways are found in prokaryotes and the third is found in yeast. As a special case of methylotrophs, various amines can be used as carbon sources in trimethylamine metabolism.

## Modules complete in this genome
  Coenzyme M biosynthesis (M00358)
  Methanogenesis, acetate => methane (M00357)
  F420 biosynthesis, archaea (M00378)
  Acetyl-CoA pathway, CO2 => acetyl-CoA (M00422)
  Methanogenesis, CO2 => methane (M00567)

## Related pathways
  Glycolysis / Gluconeogenesis; Pentose phosphate pathway; Glycine, serine and threonine metabolism; Lysine biosynthesis; Glyoxylate and dicarboxylate metabolism; Other carbon fixation pathways; Riboflavin metabolism; Folate biosynthesis; Nitrogen metabolism; Sulfur metabolism
